Lactobacillus plantarum strain RI-513 (Tjmoutinho/Lactobacillus): beta-Alanine metabolism
Organism: Lactiplantibacillus plantarum
4 reactions and 4 genes.
The model file names no subsystems; reactions are grouped by the subsystem or pathway that their identifiers have in BiGG, VMH, KEGG or MetaCyc, so a group may be only a fragment of its pathway.

- H2O + N-Acetyl-beta-alanine <-> Acetate + beta-Alanine in the cytosol. N-Acetyl-beta-alanine amidohydrolase (EC 3.5.1.21), encoded by 1590_._382_._peg_._1608.
- NADH + 2 H+ + beta-Alanine <-> H2O + NAD + 3-Aminopropanal in the cytosol. 3-aminopropanal:NAD+ oxidoreductase (EC 1.2.1.-, 1.2.1.19, 1.2.1.3), encoded by 1590_._382_._peg_._752.
- beta-Alanyl-CoA <-> NH3 + Acrylyl-CoA in the cytosol. beta-alanyl-CoA ammonia-lyase (acryloyl-CoA-forming) (EC 4.3.1.6), encoded by 1590_._382_._peg_._2093.
- L-Aspartate + H+ -> CO2 + beta-Alanine in the cytosol. L-aspartate 1-carboxy-lyase (beta-alanine-forming) (EC 4.1.1.11, 4.1.1.15), encoded by 1590_._382_._peg_._340.